Glutathione metabolism in Lachnoclostridium nov ERR2230132
Subsystem of AGORA2 Lachnoclostridium nov ERR2230132, a genome-scale metabolic model of Lachnoclostridium nov ERR2230132, version 2.01. It holds 4 reactions and 7 genes.
Reactions are grouped by the subsystem they have in other AGORA2 strains.

- L-cysteinylglycine + Water => L-cysteine + Glycine in the cytoplasm. Alanyl Aminopeptidase (Cys-Gly) (EC 3.4.11.1, 3.4.11.2, 3.4.11.23, 3.4.13.-, 3.4.13.18), encoded by ERR2230132.contigs.RAST.CDS.4027 or ERR2230132.contigs.RAST.CDS.1535 or ERR2230132.contigs.RAST.CDS.2769 or ERR2230132.contigs.RAST.CDS.2777.
- ATP + gamma-L-Glutamyl-L-cysteine + Glycine => ADP + Reduced glutathione + proton + hydrogenphosphate in the cytoplasm. Glutathione Synthetase (EC 6.3.2.3), encoded by ERR2230132.contigs.RAST.CDS.1002.
- 2 Reduced glutathione + Hydrogen peroxide => Oxidized glutathione + 2 Water in the cytoplasm. Glutathione Peroxidase (EC 1.11.1.9), encoded by ERR2230132.contigs.RAST.CDS.3137 or ERR2230132.contigs.RAST.CDS.1303.
- L-cysteinylglycine + L-glutamate => Reduced glutathione + Water in the cytoplasm. Gamma-glutamyltransferase (EC 2.3.2.2), no gene assigned.